One subsystem of KBase model GCF_001483865.1, a genome-scale metabolic model of Roseateles depolymerans: 38 reactions and 39 genes.
The model file names no subsystems; reactions are grouped by the subsystem or pathway that their identifiers have in BiGG, VMH, KEGG or MetaCyc, so a group may be only a fragment of its pathway.

- ATP + CMP + H+ ⇌ ADP + CDP in the cytosol. ATP:CMP phosphotransferase (EC 2.7.4.14, 2.7.4.25), encoded by RD2015_RS09320. KEGG R00512.
- CDP + trdrd → H2O + dCDP + trdox in the cytosol. 2'-Deoxycytidine diphosphate:oxidized-thioredoxin 2'-oxidoreductase (EC 1.17.4.1), encoded by RD2015_RS20755 or RD2015_RS20760. KEGG R02024.
- ATP + dCDP ⇌ ADP + dCTP in the cytosol. ATP:dCDP phosphotransferase (EC 2.7.4.6), encoded by RD2015_RS07380. KEGG R02326.
- ATP + H+ + dCMP ⇌ ADP + dCDP in the cytosol. ATP:dCMP phosphotransferase (EC 2.7.4.14, 2.7.4.25), encoded by RD2015_RS09320. KEGG R01665.
- NADPH + H+ + trdox ⇌ NADP + trdrd in the cytosol. NADPH:oxidized-thioredoxin oxidoreductase (EC 1.6.4.5, 1.8.1.9), encoded by RD2015_RS09930 and RD2015_RS04305 and RD2015_RS19535. KEGG R02016.
- UDP + trdrd → H2O + dUDP + trdox in the cytosol. 2'-Deoxyuridine 5'-diphosphate:oxidized-thioredoxin 2'-oxidoreductase (EC 1.17.4.1), encoded by RD2015_RS20755 or RD2015_RS20760. KEGG R02018.
- ATP + dUDP ⇌ ADP + dUTP in the cytosol. ATP:dUDP phosphotransferase (EC 2.7.4.6), encoded by RD2015_RS07380. KEGG R02331.
- H2O + dUTP → PPi + 2 H+ + dUMP in the cytosol. dUTP nucleotidohydrolase (EC 3.6.1.19, 3.6.1.23), encoded by RD2015_RS09540. KEGG R02100.
- ATP + Deoxyuridine ⇌ ADP + H+ + dUMP in the cytosol. ATP:deoxyuridine 5'-phosphotransferase (EC 2.7.1.21), encoded by RD2015_RS02915. KEGG R02099.
- H2O + dUMP → Phosphate + Deoxyuridine in the cytosol. 2'-Deoxyuridine 5'-monophosphate phosphohydrolase (EC 3.1.3.5), encoded by (RD2015_RS14140 and RD2015_RS04660) or RD2015_RS10600. KEGG R02102.
- Phosphate + Deoxyuridine ⇌ Uracil + deoxyribose-1-phosphate in the cytosol. deoxyuridine:orthophosphate 2-deoxy-D-ribosyltransferase (EC 2.4.2.1, 2.4.2.23, 2.4.2.3), encoded by RD2015_RS09515. KEGG R02484.
- Uracil + ribose-5-phosphate → H2O + Pseudouridine 5'-phosphate in the cytosol. uracil hydro-lyase (adding D-ribose 5-phosphate;pseudouridine-5'-phosphate-forming) (EC 3.2.-.-, 4.2.1.70), encoded by (RD2015_RS11445 and RD2015_RS15795 and RD2015_RS14460) or (RD2015_RS19980 and RD2015_RS18020 and RD2015_RS07365 and RD2015_RS17875). KEGG R01055.
- Uracil + PRPP → PPi + H+ + UMP in the cytosol. UMP:diphosphate phospho-alpha-D-ribosyltransferase (EC 2.4.2.9), encoded by RD2015_RS20560 and RD2015_RS17440. KEGG R00966.
- H2O + UMP → Phosphate + Uridine in the cytosol. Uridine 5'-monophosphate phosphohydrolase (EC 3.1.3.5), encoded by RD2015_RS14140 and RD2015_RS04660. KEGG R00963.
- ATP + H+ + UMP → ADP + UDP in the cytosol. ATP:UMP phosphotransferase (EC 2.7.4.14, 2.7.4.22, 2.7.4.4), no gene assigned. KEGG R00158.
- Phosphate + Thymidine ⇌ Thymine + deoxyribose-1-phosphate in the cytosol. thymidine:phosphate deoxy-alpha-D-ribosyltransferase (EC 2.4.2.2, 2.4.2.4), encoded by RD2015_RS09525 and RD2015_RS06385 and RD2015_RS02985. KEGG R01570.
- 5-10-Methylenetetrahydrofolate + dUMP → dTMP + Dihydrofolate in the cytosol. 5,10-Methylenetetrahydrofolate:dUMP C-methyltransferase (EC 2.1.1.45), encoded by RD2015_RS12005. KEGG R02101.
- H2O + dTMP → Phosphate + Thymidine in the cytosol. Thymidylate 5'-phosphohydrolase (EC 3.1.3.35, 3.1.3.5), encoded by RD2015_RS14140 and RD2015_RS04660. KEGG R01569.
- ATP + Thymidine ⇌ ADP + H+ + dTMP in the cytosol. ATP:thymidine 5'-phosphotransferase (EC 2.7.1.21), encoded by RD2015_RS02915. KEGG R01567.
- ATP + H+ + dTMP ⇌ ADP + dTDP in the cytosol. ATP:dTMP phosphotransferase (EC 2.7.4.12, 2.7.4.13, 2.7.4.9), encoded by RD2015_RS15695. KEGG R02094.
- ATP + dTDP ⇌ ADP + TTP in the cytosol. ATP:dTDP phosphotransferase (EC 2.7.4.6), encoded by RD2015_RS07380. KEGG R02093.
- ATP + CDP ⇌ ADP + CTP in the cytosol. ATP:CDP phosphotransferase (EC 2.7.4.6), encoded by RD2015_RS07380. KEGG R00570.
- ATP + NH3 + UTP ⇌ ADP + Phosphate + CTP + 2 H+ in the cytosol. UTP:ammonia ligase(ADP-forming) (EC 6.3.4.2), encoded by RD2015_RS14110. KEGG R00571.
- H2O + dCMP → Phosphate + Deoxycytidine in the cytosol. 2'-Deoxycytidine 5'-monophosphate phosphohydrolase (EC 3.1.3.-, 3.1.3.5), encoded by RD2015_RS14140 and RD2015_RS04660. KEGG R01664.
- H2O + H+ + Deoxycytidine → NH3 + Deoxyuridine in the cytosol. Deoxycytidine aminohydrolase (EC 3.5.4.14, 3.5.4.5), encoded by RD2015_RS09510. KEGG R02485.
- H2O + H+ + dCMP → NH3 + dUMP in the cytosol. dCMP aminohydrolase (EC 3.5.4.12), encoded by RD2015_RS18655. KEGG R01663.
- PRPP + Orotate → PPi + H+ + Orotidylic acid in the cytosol. Orotidine-5'-phosphate:diphosphate phospho-alpha-D-ribosyl-transferase (EC 2.4.2.10), encoded by RD2015_RS23560. KEGG R01870.
- H+ + Orotidylic acid → CO2 + UMP in the cytosol. orotidine-5'-phosphate carboxy-lyase (UMP-forming) (EC 4.1.1.23), encoded by RD2015_RS00055 and RD2015_RS23040. KEGG R00965.
- H2O + S-Dihydroorotate ⇌ H+ + N-Carbamoyl-L-aspartate in the cytosol. (S)-Dihydroorotate amidohydrolase (EC 3.5.2.3), encoded by RD2015_RS05950 and RD2015_RS20550. KEGG R01993.
- H2O + 2',3'-Cyclic CMP → H+ + 3'-CMP in the cytosol. 2',3'-Cyclic CMP 3'-nucleotidohydrolase (EC 3.1.4.16), encoded by RD2015_RS13810. KEGG R03929.
- H2O + CMP → Phosphate + Cytidine in the cytosol. Cytidine-5'-monophosphate phosphohydrolase (EC 3.1.3.5, 3.1.3.91), encoded by RD2015_RS14140 and RD2015_RS04660. KEGG R00511.
- ITP + Cytidine ⇌ CMP + H+ + IDP in the cytosol. ITP:cytidine 5'-phosphotransferase (EC 2.7.1.48), encoded by RD2015_RS09320. KEGG R00962.
- H2O + H+ + Cytidine → NH3 + Uridine in the cytosol. Cytidine aminohydrolase (EC 3.5.4.5), encoded by RD2015_RS09510. KEGG R01878.
- H2O + 2',3'-Cyclic UMP → H+ + 3'-UMP in the cytosol. 2',3'-Cyclic UMP 3'-nucleotidohydrolase (EC 3.1.4.16), encoded by RD2015_RS13810. KEGG R03538.
- H2O + 2 ATP + L-Glutamine + H2CO3 → 2 ADP + Phosphate + L-Glutamate + 2 H+ + Carbamoylphosphate in the cytosol. hydrogen-carbonate:L-glutamine amido-ligase (ADP-forming, carbamate-phosphorylating) (EC 6.3.5.5), encoded by RD2015_RS10640 and RD2015_RS10635. KEGG R00575.
- L-Aspartate + Carbamoylphosphate → Phosphate + H+ + N-Carbamoyl-L-aspartate in the cytosol. Carbamoyl-phosphate:L-aspartate carbamoyltransferase (EC 2.1.3.2), encoded by RD2015_RS20555. KEGG R01397.
- ATP + UDP ⇌ ADP + UTP in the cytosol. ATP:UDP phosphotransferase (EC 2.7.4.6), encoded by RD2015_RS07380. KEGG R00156.
- H2O + ATP + L-Glutamine + UTP → ADP + Phosphate + L-Glutamate + CTP + 2 H+ in the cytosol. UTP:L-glutamine amido-ligase (ADP-forming) (EC 6.3.4.2), encoded by RD2015_RS14110. KEGG R00573.

Subsystem: Pyrimidine metabolism